# Cationic antimicrobial peptide (CAMP) resistance - Achromobacter sp. ES-001
KEGG pathway acha01503
Organism: Achromobacter sp. ES-001 (Prokaryotes > Bacteria > Betaproteobacteria > Achromobacter)
Projected from a reference pathway through KEGG orthologs, so not all of it need apply to this organism.
Class: Human Diseases > Drug resistance: antimicrobial

[Interactions and regulation (reference wiring, genes placed by orthology)]
- Key: -> activation, -| inhibition, => induced expression, =| repressed expression, --- binding, -+- dissociation, ..> indirect effect, -/- lost interaction, ... state change.
- Polymyxin B (INN)/Colistin (INN) -> KYT87_24595 [parS]
- KYT87_24595 [parS] -> KYT87_24600 [parR]
- KYT87_16620 [cpxR] => KYT87_04080 [amiABC]; KYT87_06560 [degP]/KYT87_07595 [degP]; KYT87_00585 [dsbA]/KYT87_22145 [dsbA]
- KYT87_02995 [acrA]/KYT87_10990 [acrA]/KYT87_18390 [acrA] --- KYT87_03000 [acrB]/KYT87_10995 [acrB]/KYT87_18385 [acrB]
- the complex of KYT87_02995 [acrA]/KYT87_10990 [acrA]/KYT87_18390 [acrA] + KYT87_03000 [acrB]/KYT87_10995 [acrB]/KYT87_18385 [acrB] --- KYT87_02170 [tolC]
- lpxA -> KDO2-lipid A
- KYT87_02680 [dltD]/KYT87_22800 [dltD] --- KYT87_02690 [dltB]
- KYT87_02675 [dltC] --- D-Alanine

[Genes]
- pagP (KYT87_03510): (GenBank) lipid IV(A) palmitoyltransferase PagP [K12973; EC 2.3.1.251]
- pagP (KYT87_24735): (GenBank) lipid IV(A) palmitoyltransferase PagP [K12973; EC 2.3.1.251]
- KYT87_24595: HAMP domain-containing protein [K18072; EC 2.7.13.3]
- KYT87_24600: response regulator [K18073]
- KYT87_16620: response regulator transcription factor [K07662]
- KYT87_04080: N-acetylmuramoyl-L-alanine amidase [K01448; EC 3.5.1.28]
- KYT87_06560: DegQ family serine endoprotease [K04771; EC 3.4.21.107]
- KYT87_07595: DegQ family serine endoprotease [K04771; EC 3.4.21.107]
- KYT87_00585: thiol:disulfide interchange protein DsbA/DsbL [K03673; EC 1.8.4.15]
- KYT87_22145: hypothetical protein [K03673; EC 1.8.4.15]
- KYT87_02995: efflux RND transporter periplasmic adaptor subunit [K03585]
- KYT87_10990: efflux RND transporter periplasmic adaptor subunit [K03585]
- KYT87_18390: efflux RND transporter periplasmic adaptor subunit [K03585]
- KYT87_03000: efflux RND transporter permease subunit [K18138]
- KYT87_10995: efflux RND transporter permease subunit [K18138]
- KYT87_18385: multidrug efflux RND transporter permease subunit [K18138]
- KYT87_02170: TolC family outer membrane protein [K12340]
- lpxA (KYT87_11570): (GenBank) acyl-ACP--UDP-N-acetylglucosamine O-acyltransferase [K00677; EC 2.3.1.129]
- KYT87_02695: D-alanine--poly(phosphoribitol) ligase [K03367; EC 6.1.1.13]
- KYT87_02690: membrane-bound O-acyltransferase [K03739]
- KYT87_02675: acyl carrier protein [K14188; EC 6.1.1.13]
- KYT87_02680: D-alanyl-lipoteichoic acid biosynthesis protein DltD [K03740]
- KYT87_22800: D-alanyl-lipoteichoic acid biosynthesis protein DltD [K03740]
